Pentose and glucuronate interconversions - Listeria monocytogenes ATCC 19117 (serotype 4d)
KEGG pathway lmoa00040
Organism: Listeria monocytogenes ATCC 19117 (serotype 4d) (Prokaryotes > Bacteria > Bacilli > Listeria)
The steps and any description are KEGG's general ones. This genome's genes are matched to them by orthology.
Class: Metabolism > Carbohydrate metabolism

[Reactions]
  Xylitol <=> D-Xylulose. Xylitol + NAD+ <=> D-Xylulose + NADH + H+ (R01896, EC 1.1.1.14). Catalysed by L-iditol 2-dehydrogenase: LMOATCC19117_0535, LMOATCC19117_2673, LMOATCC19117_2674.
  D-Glucose 1-phosphate => UDP-glucose. UTP + D-Glucose 1-phosphate <=> Diphosphate + UDP-glucose (R00289, EC 2.7.7.9). Catalysed by UTP--glucose-1-phosphate uridylyltransferase: galU (LMOATCC19117_1101).
  L-Xylulose <=> L-Xylulose 1-phosphate. ATP + L-Xylulose <=> ADP + L-Xylulose 1-phosphate (R01902, EC 2.7.1.5). Catalysed by rhamnulokinase: rhaB (LMOATCC19117_2860).
  L-Xylulose 1-phosphate <=> Glycerone phosphate + Glycolaldehyde (R01785, EC 4.1.2.19). Catalysed by rhamnulose-1-phosphate aldolase: rhaD (LMOATCC19117_2858).
  D-Ribulose 5-phosphate <=> D-Xylulose 5-phosphate (R01529, EC 5.1.3.1). Catalysed by ribulose-phosphate 3-epimerase: LMOATCC19117_0528, rpe-1 (LMOATCC19117_0534), rpe-2 (LMOATCC19117_1835), rpe-3 (LMOATCC19117_2669), LMOATCC19117_2671.
  D-Ribitol 5-phosphate <=> D-Ribulose 5-phosphate. D-Ribitol 5-phosphate + NADP+ <=> D-Ribulose 5-phosphate + NADPH + H+ (R01525, EC 1.1.1.405). Catalysed by ribitol-5-phosphate 2-dehydrogenase (NADP+): LMOATCC19117_1103.
  D-Ribulose 1-phosphate <=> Glycerone phosphate + Glycolaldehyde (R12696, EC 4.1.2.17). Catalysed by L-fuculose-phosphate aldolase: LMOATCC19117_2115.
  D-Ribitol 5-phosphate <=> CDP-ribitol. CTP + D-Ribitol 5-phosphate <=> Diphosphate + CDP-ribitol (R02921, EC 2.7.7.40). Catalysed by D-ribitol-5-phosphate cytidylyltransferase: LMOATCC19117_1102.
